Pathway: Metabolic pathways - Synechococcus sp. NB0720_010 (part 2 of 4)
KEGG pathway syno01100
Organism: Synechococcus sp. NB0720_010 (Prokaryotes > Bacteria > Cyanobacteriota > Synechococcus)
Projected from a reference pathway through KEGG orthologs, so not all of it need apply to this organism.
Only part of this genome's gene assignments is listed here.

[Polyamine biosynthesis, arginine => agmatine => putrescine => spermidine (module M00133, complete in this genome)]
3) New starting compound: S-Adenosyl-L-methionine <=> S-Adenosylmethioninamine. S-Adenosyl-L-methionine + H+ <=> S-Adenosylmethioninamine + CO2 (R00178, EC 4.1.1.50). Catalysed by S-adenosylmethionine decarboxylase: speD (LY254_06345).
4) S-Adenosylmethioninamine + Putrescine <=> Spermidine. S-Adenosylmethioninamine + Putrescine <=> 5'-Methylthioadenosine + Spermidine (R01920, EC 2.5.1.16). Catalysed by spermidine synthase: speE (LY254_08975).

[Glycine cleavage system (module M00621, complete in this genome)]
1) Glycine + Lipoylprotein <=> [Protein]-S8-aminomethyldihydrolipoyllysine + CO2 (R03425, EC 1.4.4.2). Catalysed by glycine cleavage system P protein (glycine dehydrogenase): gcvP (LY254_09130).
2) [Protein]-S8-aminomethyldihydrolipoyllysine + Tetrahydrofolate <=> Dihydrolipoylprotein + 5,10-Methylenetetrahydrofolate + Ammonia (R04125, EC 2.1.2.10). Catalysed by glycine cleavage system T protein (aminomethyltransferase): gcvT (LY254_08955).
3) Dihydrolipoylprotein <=> Lipoylprotein. Dihydrolipoylprotein + NAD+ <=> Lipoylprotein + NADH + H+ (R03815, EC 1.8.1.4). Catalysed by dihydrolipoyl dehydrogenase: lpdA (LY254_04975).
4) From the substrate of step 2: Glycine + Tetrahydrofolate <=> Ammonia + 5,10-Methylenetetrahydrofolate. Glycine + Tetrahydrofolate + NAD+ <=> 5,10-Methylenetetrahydrofolate + Ammonia + CO2 + NADH + H+ (R01221, EC 1.4.1.27). Catalysed by glycine cleavage system P protein (glycine dehydrogenase): gcvP; dihydrolipoyl dehydrogenase: lpdA; glycine cleavage system T protein (aminomethyltransferase): gcvT; glycine cleavage system H protein: gcvH (LY254_09125).

[Leucine biosynthesis, 2-oxoisovalerate => 2-oxoisocaproate (module M00432, complete in this genome)]
1) 3-Methyl-2-oxobutanoic acid + Acetyl-CoA <=> alpha-Isopropylmalate. alpha-Isopropylmalate + CoA <=> Acetyl-CoA + 3-Methyl-2-oxobutanoic acid + H2O (R01213, EC 2.3.3.13). Catalysed by 2-isopropylmalate synthase: LY254_04370.
2) alpha-Isopropylmalate => (2R,3S)-3-Isopropylmalate. alpha-Isopropylmalate <=> 2-Isopropylmaleate + H2O (R03968, EC 4.2.1.33). Catalysed by 3-isopropylmalate/(R)-2-methylmalate dehydratase large subunit: leuC (LY254_07025). Then: (2R,3S)-3-Isopropylmalate <=> 2-Isopropylmaleate + H2O (R04001, EC 4.2.1.33). Catalysed by 3-isopropylmalate/(R)-2-methylmalate dehydratase large subunit: leuC.
3) (2R,3S)-3-Isopropylmalate <=> 4-Methyl-2-oxopentanoate. (2R,3S)-3-Isopropylmalate + NAD+ <=> (2S)-2-Isopropyl-3-oxosuccinate + NADH + H+ (R04426, EC 1.1.1.85). Catalysed by 3-isopropylmalate dehydrogenase: leuB (LY254_02650). Then: 4-Methyl-2-oxopentanoate + CO2 <=> (2S)-2-Isopropyl-3-oxosuccinate (R01652). Non-enzymatic.

[dTDP-L-Rha biosynthesis, Glc-1P => dTDP-L-Rha (module M00793, complete in this genome)]
1) D-Glucose 1-phosphate <=> dTDP-glucose. dTTP + D-Glucose 1-phosphate <=> Diphosphate + dTDP-glucose (R02328, EC 2.7.7.24). Catalysed by glucose-1-phosphate thymidylyltransferase: rfbA (LY254_07920).
2) dTDP-glucose <=> dTDP-4-oxo-6-deoxy-D-glucose. dTDP-glucose <=> dTDP-4-oxo-6-deoxy-D-glucose + H2O (R06513, EC 4.2.1.46). Catalysed by dTDP-glucose 4,6-dehydratase: rfbB (LY254_07935).
3) dTDP-4-oxo-6-deoxy-D-glucose <=> dTDP-4-dehydro-beta-L-rhamnose (R06514, EC 5.1.3.13). Catalysed by dTDP-4-dehydrorhamnose 3,5-epimerase: rfbC (LY254_07410), rfbC (LY254_07925).
4) dTDP-4-dehydro-beta-L-rhamnose <=> dTDP-L-rhamnose. dTDP-L-rhamnose + NADP+ <=> dTDP-4-dehydro-beta-L-rhamnose + NADPH + H+ (R02777, EC 1.1.1.133). Catalysed by dTDP-4-dehydrorhamnose reductase: rfbD (LY254_07930).

[Lipoic acid biosynthesis, plants and bacteria, octanoyl-ACP => dihydrolipoyl-E2/H (module M00881, complete in this genome)]
1) Octanoyl-[acp] <=> [Lipoyl-carrier protein E2]-N6-octanoyl-L-lysine. Octanoyl-[acp] + Lipoyl-carrier protein E2 <=> [Lipoyl-carrier protein E2]-N6-octanoyl-L-lysine + Acyl-carrier protein (R12427, EC 2.3.1.181). Catalysed by lipoyl(octanoyl) transferase: lipB (LY254_11245).
2) [Lipoyl-carrier protein E2]-N6-octanoyl-L-lysine <=> Enzyme N6-(dihydrolipoyl)lysine. [Lipoyl-carrier protein E2]-N6-octanoyl-L-lysine + [Fe-S] cluster scaffold protein carrying a [4Fe-4S]2+ cluster + 2 S-Adenosyl-L-methionine + 2 Reduced [2Fe-2S] ferredoxin + 8 H+ <=> Enzyme N6-(dihydrolipoyl)lysine + [Fe-S] cluster scaffold protein + 2 Hydrogen sulfide + 4 Fe2+ + 2 L-Methionine + 2 5'-Deoxyadenosine + 2 Oxidized [2Fe-2S] ferredoxin (R12423, EC 2.8.1.8). Catalysed by lipoyl synthase: lipA (LY254_03945), lipA (LY254_06655).
3) From the substrate of step 1: Octanoyl-[acp] <=> [Glycine cleavage system H]-N6-octanoyl-L-lysine. Octanoyl-[acp] + Glycine cleavage system H <=> [Glycine cleavage system H]-N6-octanoyl-L-lysine + Acyl-carrier protein (R12428, EC 2.3.1.181). Catalysed by lipoyl(octanoyl) transferase: lipB.
4) [Glycine cleavage system H]-N6-octanoyl-L-lysine <=> Dihydrolipoylprotein. [Glycine cleavage system H]-N6-octanoyl-L-lysine + [Fe-S] cluster scaffold protein carrying a [4Fe-4S]2+ cluster + 2 S-Adenosyl-L-methionine + 2 Reduced [2Fe-2S] ferredoxin + 8 H+ <=> Dihydrolipoylprotein + [Fe-S] cluster scaffold protein + 2 Hydrogen sulfide + 4 Fe2+ + 2 L-Methionine + 2 5'-Deoxyadenosine + 2 Oxidized [2Fe-2S] ferredoxin (R12424, EC 2.8.1.8). Catalysed by lipoyl synthase: lipA.

[Citrate cycle, first carbon oxidation, oxaloacetate => 2-oxoglutarate (module M00010, complete in this genome)]
1) Oxaloacetate + Acetyl-CoA <=> Citrate. Reaction R00351.
2) Citrate <=> Isocitrate. Citrate <=> cis-Aconitate + H2O (R01325, EC 4.2.1.3). Catalysed by aconitate hydratase 2 / 2-methylisocitrate dehydratase: acnB (LY254_08700). Then: Isocitrate <=> cis-Aconitate + H2O (R01900, EC 4.2.1.3). Catalysed by aconitate hydratase 2 / 2-methylisocitrate dehydratase: acnB. Alternatively: Citrate <=> Isocitrate (R01324, EC 4.2.1.3). Catalysed by aconitate hydratase 2 / 2-methylisocitrate dehydratase: acnB.
3) Isocitrate <=> 2-Oxoglutarate. Reaction R01899 then R00268 or R00267 or R00709.

[Biotin biosynthesis, pimeloyl-ACP/CoA => biotin (module M00123, complete in this genome)]
1) Pimeloyl-[acyl-carrier protein] <=> 8-Amino-7-oxononanoate. Reaction R10124.
2) New starting compound: Pimeloyl-CoA <=> 8-Amino-7-oxononanoate. Reaction R03210.
3) 8-Amino-7-oxononanoate <=> 7,8-Diaminononanoate. S-Adenosyl-L-methionine + 8-Amino-7-oxononanoate <=> S-Adenosyl-4-methylthio-2-oxobutanoate + 7,8-Diaminononanoate (R03231, EC 2.6.1.62). Catalysed by adenosylmethionine---8-amino-7-oxononanoate aminotransferase: bioA (LY254_00125).
4) 7,8-Diaminononanoate <=> Dethiobiotin. ATP + 7,8-Diaminononanoate + CO2 <=> ADP + Orthophosphate + Dethiobiotin (R03182, EC 6.3.3.3). Catalysed by dethiobiotin synthetase: bioD (LY254_10670).
5) Dethiobiotin <=> Biotin. Dethiobiotin + Sulfur donor + 2 S-Adenosyl-L-methionine + 2 e- + 2 H+ <=> Biotin + 2 L-Methionine + 2 5'-Deoxyadenosine (R01078, EC 2.8.1.6). Catalysed by biotin synthase: bioB (LY254_03985).

[Assimilatory sulfate reduction, sulfate => H2S (module M00176, complete in this genome)]
1) Sulfate <=> Adenylyl sulfate. ATP + Sulfate <=> Diphosphate + Adenylyl sulfate (R00529, EC 2.7.7.4). Catalysed by sulfate adenylyltransferase: sat (LY254_06795).
2) Adenylyl sulfate <=> 3'-Phosphoadenylyl sulfate. ATP + Adenylyl sulfate <=> ADP + 3'-Phosphoadenylyl sulfate (R00509, EC 2.7.1.25). Catalysed by adenylylsulfate kinase: cysC (LY254_09650).
3) 3'-Phosphoadenylyl sulfate <=> Sulfite. Reaction R02021.
4) Sulfite <=> Hydrogen sulfide. Hydrogen sulfide + 6 Oxidized ferredoxin + 3 H2O <=> Sulfite + 6 Reduced ferredoxin + 6 H+ (R00859, EC 1.8.7.1). Catalysed by sulfite reductase (ferredoxin): sir (LY254_01300).

[Arginine biosynthesis, ornithine => arginine (module M00844, complete in this genome)]
1) Carbamoyl phosphate + L-Ornithine <=> L-Citrulline. Carbamoyl phosphate + L-Ornithine <=> Orthophosphate + L-Citrulline (R01398, EC 2.1.3.3). Catalysed by ornithine carbamoyltransferase: argF (LY254_11335).
2) L-Citrulline + L-Aspartate <=> N-(L-Arginino)succinate. ATP + L-Citrulline + L-Aspartate <=> AMP + Diphosphate + N-(L-Arginino)succinate (R01954, EC 6.3.4.5). Catalysed by argininosuccinate synthase: LY254_08635.
3) N-(L-Arginino)succinate <=> L-Arginine + Fumarate. N-(L-Arginino)succinate <=> Fumarate + L-Arginine (R01086, EC 4.3.2.1). Catalysed by argininosuccinate lyase: argH (LY254_07785).

[Cysteine biosynthesis, serine => cysteine (module M00021, complete in this genome)]
1) L-Serine <=> O-Acetyl-L-serine. L-Serine + Acetyl-CoA <=> O-Acetyl-L-serine + CoA (R00586, EC 2.3.1.30). Catalysed by serine O-acetyltransferase: cysE (LY254_07945).
2) O-Acetyl-L-serine + Hydrogen sulfide <=> L-Cysteine. O-Acetyl-L-serine + Hydrogen sulfide <=> L-Cysteine + Acetate (R00897, EC 2.5.1.47). Catalysed by cysteine synthase: cysK (LY254_03120).

[Adenine ribonucleotide biosynthesis, IMP => ADP,ATP (module M00049, complete in this genome)]
1) IMP <=> N6-(1,2-Dicarboxyethyl)-AMP. Reaction R01135.
2) N6-(1,2-Dicarboxyethyl)-AMP <=> AMP. N6-(1,2-Dicarboxyethyl)-AMP <=> Fumarate + AMP (R01083, EC 4.3.2.2). Catalysed by adenylosuccinate lyase: purB.
3) AMP => ADP. Reaction R00127 or R00333.
4) ADP <=> ATP. ATP + NDP <=> ADP + Nucleoside triphosphate (R00331, EC 2.7.4.6). Catalysed by nucleoside-diphosphate kinase: ndk (LY254_09240).

[Proline biosynthesis, glutamate => proline (module M00015, complete in this genome)]
1) L-Glutamate <=> L-Glutamyl 5-phosphate. ATP + L-Glutamate <=> ADP + L-Glutamyl 5-phosphate (R00239, EC 2.7.2.11). Catalysed by glutamate 5-kinase: proB (LY254_02640).
2) L-Glutamyl 5-phosphate <=> L-Glutamate 5-semialdehyde. Reaction R03313.
3) L-Glutamate 5-semialdehyde <=> (S)-1-Pyrroline-5-carboxylate. L-Glutamate 5-semialdehyde <=> (S)-1-Pyrroline-5-carboxylate + H2O (R03314). Non-enzymatic.
4) (S)-1-Pyrroline-5-carboxylate <=> L-Proline. L-Proline + NADP+ <=> (S)-1-Pyrroline-5-carboxylate + NADPH + H+ (R01251, EC 1.5.1.2). Catalysed by pyrroline-5-carboxylate reductase: proC (LY254_10355).

[UDP-Glc biosynthesis, Glc => UDP-Glc (module M00549, complete in this genome)]
1) alpha-D-Glucose <=> alpha-D-Glucose 6-phosphate. ATP + alpha-D-Glucose <=> ADP + alpha-D-Glucose 6-phosphate (R01786, EC 2.7.1.2). Catalysed by glucokinase: glk (LY254_00745); glucokinase: LY254_00690.
2) alpha-D-Glucose 6-phosphate <=> D-Glucose 1-phosphate. D-Glucose 1-phosphate <=> alpha-D-Glucose 6-phosphate (R00959, EC 5.4.2.2). Catalysed by phosphoglucomutase: LY254_05765.
3) D-Glucose 1-phosphate <=> UDP-glucose. Reaction R00289.

[Zeaxanthin biosynthesis, lycopene => beta-carotene => zeaxanthin (module M01045, complete in this genome)]
1) Lycopene <=> gamma-Carotene. Reaction R05341.
2) gamma-Carotene <=> beta-Carotene. Reaction R03824.
3) beta-Carotene => beta-Cryptoxanthin. beta-Carotene + 2 Reduced ferredoxin + H+ + Oxygen <=> beta-Cryptoxanthin + 2 Oxidized ferredoxin + H2O (R07558, EC 1.14.13.-). Catalysed by beta-carotene hydroxylase: LY254_06865.
4) beta-Cryptoxanthin => Zeaxanthin. beta-Cryptoxanthin + 2 Reduced ferredoxin + H+ + Oxygen <=> Zeaxanthin + 2 Oxidized ferredoxin + H2O (R07559, EC 1.14.13.-). Catalysed by beta-carotene hydroxylase: LY254_06865.

[Reductive pentose phosphate cycle (Calvin cycle) (module M00165, partly present)]
1) CO2 + D-Ribulose 1,5-bisphosphate <=> 3-Phospho-D-glycerate. D-Ribulose 1,5-bisphosphate + CO2 + H2O <=> 2 3-Phospho-D-glycerate (R00024, EC 4.1.1.39). Catalysed by ribulose-bisphosphate carboxylase small chain: LY254_00070.
2) 3-Phospho-D-glycerate <=> 3-Phospho-D-glyceroyl phosphate. Reaction R01512.
3) 3-Phospho-D-glyceroyl phosphate <=> D-Glyceraldehyde 3-phosphate. Reaction R01061 (gap), as in step 2 of module M00002. Alternatively: Reaction R01063 (gap), as in step 2 of module M00002.
4) D-Glyceraldehyde 3-phosphate <=> Glycerone phosphate. Reaction R01015 (tpiA), as in step 1 of module M00002.
5) D-Glyceraldehyde 3-phosphate + Glycerone phosphate <=> D-Fructose 1,6-bisphosphate. D-Fructose 1,6-bisphosphate <=> Glycerone phosphate + D-Glyceraldehyde 3-phosphate (R01068, EC 4.1.2.13). Catalysed by fructose-bisphosphate aldolase, class I: LY254_02480; fructose-bisphosphate aldolase, class II: fba (LY254_02685).
6) D-Fructose 1,6-bisphosphate <=> D-Fructose 6-phosphate. D-Fructose 1,6-bisphosphate + H2O <=> D-Fructose 6-phosphate + Orthophosphate (R00762, EC 3.1.3.11). Catalysed by fructose-1,6-bisphosphatase II / sedoheptulose-1,7-bisphosphatase: glpX (LY254_01365).
7) D-Fructose 6-phosphate + D-Glyceraldehyde 3-phosphate <=> D-Erythrose 4-phosphate + D-Xylulose 5-phosphate. Reaction R01067 (tkt), as in step 8 of module M00004.
8) D-Erythrose 4-phosphate + Glycerone phosphate <=> Sedoheptulose 1,7-bisphosphate. Sedoheptulose 1,7-bisphosphate <=> Glycerone phosphate + D-Erythrose 4-phosphate (R01829, EC 4.1.2.13). Catalysed by fructose-bisphosphate aldolase, class I: LY254_02480; fructose-bisphosphate aldolase, class II: fba.
9) From the product of step 7: D-Erythrose 4-phosphate + D-Fructose 6-phosphate <=> Sedoheptulose 7-phosphate + D-Glyceraldehyde 3-phosphate. Reaction R08575 (LY254_00400, LY254_03420), as in step 7 of module M00004.
10) From the product of step 8: Sedoheptulose 1,7-bisphosphate <=> Sedoheptulose 7-phosphate. Sedoheptulose 1,7-bisphosphate + H2O <=> Sedoheptulose 7-phosphate + Orthophosphate (R01845, EC 3.1.3.11, 3.1.3.37). Catalysed by fructose-1,6-bisphosphatase II / sedoheptulose-1,7-bisphosphatase: glpX.
11) Sedoheptulose 7-phosphate + D-Glyceraldehyde 3-phosphate <=> D-Ribose 5-phosphate + D-Xylulose 5-phosphate. Reaction R01641 (tkt), as in step 6 of module M00004.
12) D-Ribose 5-phosphate <=> D-Ribulose 5-phosphate. Reaction R01056 (rpiA), as in step 5 of module M00004.
13) From the product of step 11: D-Xylulose 5-phosphate <=> D-Ribulose 5-phosphate. Reaction R01529 (rpe), as in step 4 of module M00004.
14) D-Ribulose 5-phosphate <=> D-Ribulose 1,5-bisphosphate. Reaction R01523.

[Lycopene biosynthesis, geranylgeranyl-PP => lycopene (module M00097, partly present)]
1) Geranylgeranyl diphosphate <=> Prephytoene diphosphate. Reaction R02065.
2) Prephytoene diphosphate <=> 15-cis-Phytoene. Reaction R04218.
3) 15-cis-Phytoene <=> 15,9'-dicis-Phytofluene. 15-cis-Phytoene + Plastoquinone <=> 15,9'-dicis-Phytofluene + Plastoquinol (R09653, EC 1.3.5.5). Catalysed by 15-cis-phytoene desaturase: pds (LY254_09785).
4) 15,9'-dicis-Phytofluene <=> 9,15,9'-tricis-zeta-Carotene. 15,9'-dicis-Phytofluene + Plastoquinone <=> 9,15,9'-tricis-zeta-Carotene + Plastoquinol (R09654, EC 1.3.5.5). Catalysed by 15-cis-phytoene desaturase: pds.
5) 9,15,9'-tricis-zeta-Carotene <=> 9,9'-dicis-zeta-Carotene (R09655, EC 5.2.1.12). Catalysed by zeta-carotene isomerase: LY254_09765.
6) 9,9'-dicis-zeta-Carotene <=> 7,9,9'-tricis-Neurosporene. 9,9'-dicis-zeta-Carotene + Quinone <=> 7,9,9'-tricis-Neurosporene + Hydroquinone (R09656, EC 1.3.5.6). Catalysed by zeta-carotene desaturase: zds (LY254_10035).
7) 7,9,9'-tricis-Neurosporene <=> 7,9,7',9'-tetracis-Lycopene. 7,9,9'-tricis-Neurosporene + Quinone <=> 7,9,7',9'-tetracis-Lycopene + Hydroquinone (R09658, EC 1.3.5.6). Catalysed by zeta-carotene desaturase: zds.
8) 7,9,7',9'-tetracis-Lycopene <=> Lycopene (R07512, EC 5.2.1.13). Catalysed by prolycopene isomerase: crtH (LY254_03775).
9) From the product of step 2: 15-cis-Phytoene <=> all-trans-Phytofluene. Reaction R09692.
10) all-trans-Phytofluene <=> all-trans-zeta-Carotene. all-trans-Phytofluene + Acceptor <=> all-trans-zeta-Carotene + Reduced acceptor (R04787, EC 1.3.5.5). Catalysed by 15-cis-phytoene desaturase: pds.
11) all-trans-zeta-Carotene <=> all-trans-Neurosporene. all-trans-zeta-Carotene + Reduced acceptor + Oxygen <=> all-trans-Neurosporene + 2 H2O + Acceptor (R04798, EC 1.3.5.6). Catalysed by zeta-carotene desaturase: zds.
12) all-trans-Neurosporene <=> Lycopene. all-trans-Neurosporene + Reduced acceptor + Oxygen <=> Lycopene + Acceptor + 2 H2O (R04800, EC 1.3.5.6). Catalysed by zeta-carotene desaturase: zds.

[Histidine biosynthesis, PRPP => histidine (module M00026, partly present)]
1) 5-Phospho-alpha-D-ribose 1-diphosphate <=> 1-(5-Phospho-D-ribosyl)-ATP. 1-(5-Phospho-D-ribosyl)-ATP + Diphosphate <=> ATP + 5-Phospho-alpha-D-ribose 1-diphosphate (R01071, EC 2.4.2.17). Catalysed by ATP phosphoribosyltransferase: hisG (LY254_12915); ATP phosphoribosyltransferase regulatory subunit: LY254_01945.
2) 1-(5-Phospho-D-ribosyl)-ATP <=> Phosphoribosyl-AMP. 1-(5-Phospho-D-ribosyl)-ATP + H2O <=> Phosphoribosyl-AMP + Diphosphate (R04035, EC 3.6.1.31). Catalysed by phosphoribosyl-AMP cyclohydrolase / phosphoribosyl-ATP pyrophosphohydrolase: hisIE (LY254_12125).
3) Phosphoribosyl-AMP <=> 5-(5-Phospho-D-ribosylaminoformimino)-1-(5-phosphoribosyl)-imidazole-4-carboxamide. Phosphoribosyl-AMP + H2O <=> 5-(5-Phospho-D-ribosylaminoformimino)-1-(5-phosphoribosyl)-imidazole-4-carboxamide (R04037, EC 3.5.4.19). Catalysed by phosphoribosyl-AMP cyclohydrolase / phosphoribosyl-ATP pyrophosphohydrolase: hisIE.
4) 5-(5-Phospho-D-ribosylaminoformimino)-1-(5-phosphoribosyl)-imidazole-4-carboxamide <=> N-(5'-Phospho-D-1'-ribulosylformimino)-5-amino-1-(5''-phospho-D-ribosyl)-4-imidazolecarboxamide (R04640, EC 5.3.1.16). Catalysed by phosphoribosylformimino-5-aminoimidazole carboxamide ribotide isomerase: hisA (LY254_02585).
5) N-(5'-Phospho-D-1'-ribulosylformimino)-5-amino-1-(5''-phospho-D-ribosyl)-4-imidazolecarboxamide <=> D-erythro-1-(Imidazol-4-yl)glycerol 3-phosphate. N-(5'-Phospho-D-1'-ribulosylformimino)-5-amino-1-(5''-phospho-D-ribosyl)-4-imidazolecarboxamide + L-Glutamine <=> D-erythro-1-(Imidazol-4-yl)glycerol 3-phosphate + 1-(5'-Phosphoribosyl)-5-amino-4-imidazolecarboxamide + L-Glutamate (R04558, EC 4.3.2.10). Catalysed by imidazole glycerol-phosphate synthase subunit HisF: hisF (LY254_05270); imidazole glycerol-phosphate synthase subunit HisH: hisH (LY254_04425).
6) D-erythro-1-(Imidazol-4-yl)glycerol 3-phosphate <=> 3-(Imidazol-4-yl)-2-oxopropyl phosphate. D-erythro-1-(Imidazol-4-yl)glycerol 3-phosphate <=> 3-(Imidazol-4-yl)-2-oxopropyl phosphate + H2O (R03457, EC 4.2.1.19). Catalysed by imidazoleglycerol-phosphate dehydratase: hisB (LY254_07195).
7) 3-(Imidazol-4-yl)-2-oxopropyl phosphate <=> L-Histidinol phosphate. Reaction R03243.
8) L-Histidinol phosphate <=> L-Histidinol. Reaction R03013.
9) L-Histidinol <=> L-Histidinal. L-Histidinol + NAD+ <=> L-Histidinal + NADH + H+ (R03012, EC 1.1.1.23). Catalysed by histidinol dehydrogenase: hisD (LY254_10580).
10) L-Histidinal <=> L-Histidine. L-Histidinal + H2O + NAD+ <=> L-Histidine + NADH + H+ (R01163, EC 1.1.1.23). Catalysed by histidinol dehydrogenase: hisD.

[Methionine salvage pathway (module M00034, partly present)]
1) L-Methionine <=> S-Adenosyl-L-methionine. Orthophosphate + Diphosphate + S-Adenosyl-L-methionine <=> ATP + L-Methionine + H2O (R00177, EC 2.5.1.6). Catalysed by S-adenosylmethionine synthetase: metK (LY254_06560).
2) S-Adenosyl-L-methionine <=> S-Adenosylmethioninamine. Reaction R00178 (speD), as in step 3 of module M00133.
3) S-Adenosylmethioninamine <=> 5'-Methylthioadenosine. Reaction R01920 (speE), as in step 4 of module M00133.
4) 5'-Methylthioadenosine <=> 5-Methylthio-D-ribose. Reaction R01401.
5) 5-Methylthio-D-ribose <=> S-Methyl-5-thio-D-ribose 1-phosphate. Reaction R04143.
* Alternative to steps 4-5: 5'-Methylthioadenosine <=> S-Methyl-5-thio-D-ribose 1-phosphate. 5'-Methylthioadenosine + Orthophosphate <=> Adenine + S-Methyl-5-thio-D-ribose 1-phosphate (R01402, EC 2.4.2.28). Catalysed by purine-nucleoside/S-methyl-5'-thioadenosine phosphorylase / adenosine deaminase: pgeF (LY254_00310).
6) S-Methyl-5-thio-D-ribose 1-phosphate <=> S-Methyl-5-thio-D-ribulose 1-phosphate (R04420, EC 5.3.1.23). Catalysed by methylthioribose-1-phosphate isomerase: mtnA (LY254_05665).
7) S-Methyl-5-thio-D-ribulose 1-phosphate <=> 2,3-Diketo-5-methylthiopentyl-1-phosphate. S-Methyl-5-thio-D-ribulose 1-phosphate <=> 2,3-Diketo-5-methylthiopentyl-1-phosphate + H2O (R07392, EC 4.2.1.109). Catalysed by methylthioribulose-1-phosphate dehydratase: mtnB (LY254_10220).
8) 2,3-Diketo-5-methylthiopentyl-1-phosphate <=> 2-Hydroxy-3-keto-5-methylthiopentenyl-1-phosphate. Reaction R07393.
9) 2-Hydroxy-3-keto-5-methylthiopentenyl-1-phosphate <=> 1,2-Dihydroxy-5-(methylthio)pent-1-en-3-one. Reaction R07394.
* Alternative to steps 8-9: 2,3-Diketo-5-methylthiopentyl-1-phosphate <=> 1,2-Dihydroxy-5-(methylthio)pent-1-en-3-one. 2,3-Diketo-5-methylthiopentyl-1-phosphate + H2O <=> 1,2-Dihydroxy-5-(methylthio)pent-1-en-3-one + Orthophosphate (R07395, EC 3.1.3.77). Catalysed by enolase-phosphatase E1: mtnC (LY254_10215).
10) 1,2-Dihydroxy-5-(methylthio)pent-1-en-3-one <=> 4-Methylthio-2-oxobutanoic acid. Reaction R07364.
11) 4-Methylthio-2-oxobutanoic acid => L-Methionine. Reaction R07396 or R12507.

[C5 isoprenoid biosynthesis, non-mevalonate pathway (module M00096, partly present)]
1) D-Glyceraldehyde 3-phosphate + Pyruvate <=> 1-Deoxy-D-xylulose 5-phosphate. Pyruvate + D-Glyceraldehyde 3-phosphate <=> 1-Deoxy-D-xylulose 5-phosphate + CO2 (R05636, EC 2.2.1.7). Catalysed by 1-deoxy-D-xylulose-5-phosphate synthase: dxs (LY254_02295).
2) 1-Deoxy-D-xylulose 5-phosphate <=> 2-C-Methyl-D-erythritol 4-phosphate. Reaction R05688.
3) 2-C-Methyl-D-erythritol 4-phosphate <=> 4-(Cytidine 5'-diphospho)-2-C-methyl-D-erythritol. 2-C-Methyl-D-erythritol 4-phosphate + CTP <=> 4-(Cytidine 5'-diphospho)-2-C-methyl-D-erythritol + Diphosphate (R05633, EC 2.7.7.60). Catalysed by 2-C-methyl-D-erythritol 4-phosphate cytidylyltransferase: ispD (LY254_04665).
4) 4-(Cytidine 5'-diphospho)-2-C-methyl-D-erythritol <=> 2-Phospho-4-(cytidine 5'-diphospho)-2-C-methyl-D-erythritol. 4-(Cytidine 5'-diphospho)-2-C-methyl-D-erythritol + ATP <=> 2-Phospho-4-(cytidine 5'-diphospho)-2-C-methyl-D-erythritol + ADP (R05634, EC 2.7.1.148). Catalysed by 4-diphosphocytidyl-2-C-methyl-D-erythritol kinase: ispE (LY254_01105).
5) 2-Phospho-4-(cytidine 5'-diphospho)-2-C-methyl-D-erythritol <=> 2-C-Methyl-D-erythritol 2,4-cyclodiphosphate. 2-Phospho-4-(cytidine 5'-diphospho)-2-C-methyl-D-erythritol <=> 2-C-Methyl-D-erythritol 2,4-cyclodiphosphate + CMP (R05637, EC 4.6.1.12). Catalysed by 2-C-methyl-D-erythritol 2,4-cyclodiphosphate synthase: ispF (LY254_11450).
6) 2-C-Methyl-D-erythritol 2,4-cyclodiphosphate <=> 1-Hydroxy-2-methyl-2-butenyl 4-diphosphate. 2-C-Methyl-D-erythritol 2,4-cyclodiphosphate + 2 Reduced ferredoxin <=> 1-Hydroxy-2-methyl-2-butenyl 4-diphosphate + H2O + 2 Oxidized ferredoxin (R08689, EC 1.17.7.1). Catalysed by (E)-4-hydroxy-3-methylbut-2-enyl-diphosphate synthase: ispG (LY254_02845). Alternatively: 1-Hydroxy-2-methyl-2-butenyl 4-diphosphate + H2O + Oxidized flavodoxin <=> 2-C-Methyl-D-erythritol 2,4-cyclodiphosphate + Reduced flavodoxin (R10859, EC 1.17.7.3). Catalysed by (E)-4-hydroxy-3-methylbut-2-enyl-diphosphate synthase: ispG.
7) 1-Hydroxy-2-methyl-2-butenyl 4-diphosphate <=> Isopentenyl diphosphate. Reaction R05884.
8) Isopentenyl diphosphate <=> Dimethylallyl diphosphate. Reaction R01123.

[Ornithine-ammonia cycle (module M00978, partly present)]
1) Ammonia <=> L-Glutamine. ATP + L-Glutamate + Ammonia <=> ADP + Orthophosphate + L-Glutamine (R00253, EC 6.3.1.2). Catalysed by glutamine synthetase: glnA (LY254_01190), LY254_03145.
2) L-Glutamine <=> Carbamoyl phosphate. 2 ATP + L-Glutamine + HCO3- + H2O <=> 2 ADP + Orthophosphate + L-Glutamate + Carbamoyl phosphate (R00575, EC 6.3.5.5). Catalysed by carbamoyl-phosphate synthase large subunit: carB (LY254_03395); carbamoyl-phosphate synthase small subunit: carA (LY254_00995).
3) Carbamoyl phosphate <=> L-Citrulline. Reaction R01398 (argF), as in step 1 of module M00844.
4) L-Citrulline <=> N-(L-Arginino)succinate. Reaction R01954 (LY254_08635), as in step 2 of module M00844.
5) N-(L-Arginino)succinate <=> L-Arginine. Reaction R01086 (argH), as in step 3 of module M00844.
6) L-Arginine <=> CO2 + Ammonia. Reaction R13308.

[Guanine ribonucleotide biosynthesis, IMP => GDP,GTP (module M00050, partly present)]
1) IMP <=> Xanthosine 5'-phosphate. Reaction R01130.
2) Xanthosine 5'-phosphate <=> GMP. ATP + Xanthosine 5'-phosphate + Ammonia <=> AMP + Diphosphate + GMP (R01230, EC 6.3.5.2). Catalysed by GMP synthase (glutamine-hydrolysing): guaA (LY254_08425). Alternatively: ATP + Xanthosine 5'-phosphate + L-Glutamine + H2O <=> AMP + Diphosphate + GMP + L-Glutamate (R01231, EC 6.3.5.2). Catalysed by GMP synthase (glutamine-hydrolysing): guaA.
3) GMP <=> GDP. ATP + GMP <=> ADP + GDP (R00332, EC 2.7.4.8). Catalysed by guanylate kinase: gmk (LY254_04600).
4) GDP <=> GTP. ATP + GDP <=> ADP + GTP (R00330, EC 2.7.4.6). Catalysed by nucleoside-diphosphate kinase: ndk.

[Deoxyribonucleotide biosynthesis, ADP/GDP/CDP/UDP => dATP/dGTP/dCTP/dUTP (module M00053, partly present)]
1) ADP <=> dADP. Reaction R02017.
2) dADP <=> dATP. ATP + dADP <=> ADP + dATP (R01137, EC 2.7.4.6). Catalysed by nucleoside-diphosphate kinase: ndk.
3) New starting compound: GDP <=> dGDP. Reaction R02019.
4) dGDP <=> dGTP. ATP + dGDP <=> ADP + dGTP (R01857, EC 2.7.4.6). Catalysed by nucleoside-diphosphate kinase: ndk.
5) New starting compound: CDP <=> dCDP. Reaction R02024.
6) dCDP <=> dCTP. ATP + dCDP <=> ADP + dCTP (R02326, EC 2.7.4.6). Catalysed by nucleoside-diphosphate kinase: ndk.
7) New starting compound: UDP <=> dUDP. Reaction R02018.
8) dUDP <=> dUTP. ATP + dUDP <=> ADP + dUTP (R02331, EC 2.7.4.6). Catalysed by nucleoside-diphosphate kinase: ndk.

[Pyrimidine deoxyribonucleotide biosynthesis, UDP => dTTP (module M00938, partly present)]
1) UDP <=> dUDP. Reaction R02018.
2) dUDP <=> dUTP. Reaction R02331 (ndk), as in step 8 of module M00053.
3) dUTP <=> dUMP. Reaction R02100.
4) dUMP <=> dTMP. 5,10-Methylenetetrahydrofolate + dUMP + NADPH + H+ <=> Tetrahydrofolate + dTMP + NADP+ (R06613, EC 2.1.1.148). Catalysed by thymidylate synthase (FAD): thyX (LY254_06940).
5) dTMP <=> dTDP. ATP + dTMP <=> ADP + dTDP (R02094, EC 2.7.4.9). Catalysed by dTMP kinase: tmk (LY254_09925).
6) dTDP <=> dTTP. ATP + dTDP <=> ADP + dTTP (R02093, EC 2.7.4.6). Catalysed by nucleoside-diphosphate kinase: ndk.

[Adenine ribonucleotide degradation, AMP => Urate (module M00958, partly present)]
1) AMP <=> IMP. Reaction R00181.
2) IMP <=> Inosine. IMP + H2O <=> Inosine + Orthophosphate (R01126, EC 3.1.3.5). Catalysed by 5'/3'-nucleotidase: surE (LY254_11400).
3) From the substrate of step 1: AMP <=> Adenosine. AMP + H2O <=> Adenosine + Orthophosphate (R00183, EC 3.1.3.5). Catalysed by 5'/3'-nucleotidase: surE.
4) Adenosine <=> Inosine. Adenosine + H2O <=> Inosine + Ammonia (R01560, EC 3.5.4.4). Catalysed by purine-nucleoside/S-methyl-5'-thioadenosine phosphorylase / adenosine deaminase: pgeF.
5) Inosine <=> Hypoxanthine. Inosine + Orthophosphate <=> Hypoxanthine + alpha-D-Ribose 1-phosphate (R01863, EC 2.4.2.1). Catalysed by purine-nucleoside/S-methyl-5'-thioadenosine phosphorylase / adenosine deaminase: pgeF.
6) Hypoxanthine <=> Xanthine. Reaction R01768 or R01769.
7) Xanthine <=> Urate. Reaction R02103 or R02107.

[Phenylalanine biosynthesis, chorismate => phenylpyruvate => phenylalanine (module M00024, partly present)]
1) Chorismate <=> Prephenate (R01715, EC 5.4.99.5). Catalysed by chorismate mutase: aroH (LY254_04855).
2) Prephenate <=> Phenylpyruvate. Prephenate <=> Phenylpyruvate + H2O + CO2 (R01373, EC 4.2.1.51). Catalysed by prephenate dehydratase: pheA (LY254_06715).
3) Phenylpyruvate <=> L-Phenylalanine. L-Phenylalanine + 2-Oxoglutarate <=> Phenylpyruvate + L-Glutamate (R00694, EC 2.6.1.1). Catalysed by aspartate aminotransferase: LY254_02860.

[Pyrimidine ribonucleotide biosynthesis, UMP => UDP/UTP,CDP/CTP (module M00052, partly present)]
1) UMP <=> UDP. ATP + UMP <=> ADP + UDP (R00158, EC 2.7.4.22). Catalysed by uridylate kinase: pyrH (LY254_00380).
2) UDP <=> UTP. ATP + UDP <=> ADP + UTP (R00156, EC 2.7.4.6). Catalysed by nucleoside-diphosphate kinase: ndk.
3) UTP <=> CTP. Reaction R00571 or R00573.
4) CTP <=> CDP. ATP + CDP <=> ADP + CTP (R00570, EC 2.7.4.6). Catalysed by nucleoside-diphosphate kinase: ndk.

[NAD biosynthesis, aspartate => quinolinate => NAD (module M00115, partly present)]
1) L-Aspartate <=> Iminoaspartate. L-Aspartate + Oxygen <=> Iminoaspartate + Hydrogen peroxide (R00481, EC 1.4.3.16). Catalysed by L-aspartate oxidase: nadB (LY254_10145).
2) Iminoaspartate <=> Quinolinate. Quinolinate + 2 H2O + Orthophosphate <=> Iminoaspartate + Glycerone phosphate (R04292, EC 2.5.1.72). Catalysed by quinolinate synthase: nadA (LY254_02475).
3) Quinolinate <=> Nicotinate D-ribonucleotide. Nicotinate D-ribonucleotide + Diphosphate + CO2 <=> Quinolinate + 5-Phospho-alpha-D-ribose 1-diphosphate (R03348, EC 2.4.2.19). Catalysed by nicotinate-nucleotide pyrophosphorylase (carboxylating): nadC (LY254_09480).
4) Nicotinate D-ribonucleotide <=> Deamino-NAD+. Reaction R03005.
5) Deamino-NAD+ <=> NAD+. Reaction R00189 or R00257.

[Threonine biosynthesis, aspartate => homoserine => threonine (module M00018, partly present)]
1) L-Aspartate <=> 4-Phospho-L-aspartate. Reaction R00480.
2) 4-Phospho-L-aspartate <=> L-Aspartate 4-semialdehyde. Reaction R02291 (LY254_08545), as in step 2 of module M00527.
3) L-Aspartate 4-semialdehyde <=> L-Homoserine. Reaction R01773 or R01775.
4) L-Homoserine <=> O-Phospho-L-homoserine. ATP + L-Homoserine <=> ADP + O-Phospho-L-homoserine (R01771, EC 2.7.1.39). Catalysed by homoserine kinase: thrB (LY254_00740).
